Methane metabolism - Helicobacter pylori F30
KEGG pathway hpf00680
Organism: Helicobacter pylori F30 (Prokaryotes > Bacteria > Campylobacterota > Helicobacter)
Derived from the reference map by orthology, which does not show that the pathway is active here.
Class: Metabolism > Energy metabolism

Methane is metabolized principally by methanotrophs and methanogens in the global carbon cycle. Methanotrophs consume methane as the only source of carbon, while methanogens produce methane as a metabolic byproduct. Methylotrophs, which are microorganisms that can obtain energy for growth by oxidizing one-carbon compounds, such as methanol and methane, are situated between methanotrophs and methanogens. Methanogens can obtain energy for growth by converting a limited number of substrates to methane under anaerobic conditions. Three types of methanogenic pathways are known: CO2 to methane, methanol to methane, and acetate to methane. Methanogens use 2-mercaptoethanesulfonate (CoM; coenzyme M) as the terminal methyl carrier in methanogenesis and have four enzymes for CoM biosynthesis. Coenzyme B-Coenzyme M heterodisulfide reductase (Hdr), requiring for the final reaction steps of methanogenic pathway, is divided into two types: cytoplasmic HdrABC in most methanogens and membrane-bound HdrED in Methanosarcina species. In methanotrophs and methyltrophs methane is oxidized to form formaldehyde, which is at the diverging point for further oxidation to CO2 for energy source and assimilation for biosynthesis. There are three pathways that convert formaldehyde to C2 or C3 compounds: serine pathway, ribulose monophosphate pathway, and xylulose monophosphate pathway. The first two pathways are found in prokaryotes and the third is found in yeast. As a special case of methylotrophs, various amines can be used as carbon sources in trimethylamine metabolism.

## Serine biosynthesis, glycerate-3P => serine (module M00020, partly present)
(1) 3-Phospho-D-glycerate => 3-Phosphonooxypyruvate. 3-Phospho-D-glycerate + NAD+ <=> 3-Phosphonooxypyruvate + NADH + H+ (R01513, EC 1.1.1.95). Catalysed by D-3-phosphoglycerate dehydrogenase / 2-oxoglutarate reductase: serA (HPF30_0330).
(2) 3-Phosphonooxypyruvate => O-Phospho-L-serine. Reaction R04173. No gene is listed for this step.
(3) O-Phospho-L-serine => L-Serine. O-Phospho-L-serine + H2O <=> L-Serine + Orthophosphate (R00582, EC 3.1.3.3). Catalysed by phosphoserine phosphatase: serB (HPF30_0676).

## Formaldehyde assimilation, xylulose monophosphate pathway (module M00344, partly present)
(1) Formaldehyde => Glycerone. Reaction R01440. No gene is listed for this step.
(2) Glycerone => Glycerone phosphate. Reaction R01011. No gene is listed for this step.
(3) Glycerone phosphate <=> D-Fructose 1,6-bisphosphate. D-Fructose 1,6-bisphosphate <=> Glycerone phosphate + D-Glyceraldehyde 3-phosphate (R01068, EC 4.1.2.13). Catalysed by fructose-bisphosphate aldolase, class II: fba (HPF30_1120).
(4) D-Fructose 1,6-bisphosphate => D-Fructose 6-phosphate. D-Fructose 1,6-bisphosphate + H2O <=> D-Fructose 6-phosphate + Orthophosphate (R00762, EC 3.1.3.11). Catalysed by fructose-1,6-bisphosphatase I: fbp (HPF30_1422).

## Further reactions
* Glycine => L-Serine. 5,10-Methylenetetrahydrofolate + Glycine + H2O <=> Tetrahydrofolate + L-Serine (R00945, EC 2.1.2.1). Catalysed by glycine hydroxymethyltransferase: glyA (HPF30_1111).
* 2-Phospho-D-glycerate <=> Phosphoenolpyruvate. 2-Phospho-D-glycerate <=> Phosphoenolpyruvate + H2O (R00658, EC 4.2.1.11). Catalysed by enolase 1/2/3: eno (HPF30_1141).
* Acetate <=> Acetyl phosphate. ATP + Acetate <=> ADP + Acetyl phosphate (R00315, EC 2.7.2.1). Catalysed by acetate kinase: ackA (HPF30_0435).
* Acetyl phosphate <=> Acetyl-CoA. Acetyl-CoA + Orthophosphate <=> CoA + Acetyl phosphate (R00230, EC 2.3.1.8). Catalysed by phosphate acetyltransferase: pta (HPF30_0434).
* Acetate <=> Acetyl-CoA. ATP + Acetate + CoA <=> AMP + Diphosphate + Acetyl-CoA (R00235, EC 6.2.1.1). Catalysed by acetyl-CoA synthetase: acoE (HPF30_0895).
* L-Serine => 5,10-Methylenetetrahydromethanopterin. L-Serine + 5,6,7,8-Tetrahydromethanopterin <=> 5,10-Methylenetetrahydromethanopterin + Glycine + H2O (R09099, EC 2.1.2.1). Catalysed by glycine hydroxymethyltransferase: glyA.
* 2-Phospho-D-glycerate <=> 3-Phospho-D-glycerate (R01518, EC 5.4.2.12). Catalysed by 2,3-bisphosphoglycerate-independent phosphoglycerate mutase: pgm (HPF30_0367).
* Acetyl-CoA => Pyruvate. 2 Reduced ferredoxin + Acetyl-CoA + CO2 + 2 H+ <=> 2 Oxidized ferredoxin + Pyruvate + CoA (R01196, EC 1.2.7.1). Catalysed by pyruvate ferredoxin oxidoreductase alpha subunit: porA (HPF30_0278); pyruvate ferredoxin oxidoreductase beta subunit: porB (HPF30_0277); pyruvate ferredoxin oxidoreductase delta subunit: porD (HPF30_0279); pyruvate ferredoxin oxidoreductase gamma subunit: porG (HPF30_0280).
* Pyruvate => Phosphoenolpyruvate. ATP + Pyruvate + H2O <=> AMP + Phosphoenolpyruvate + Orthophosphate (R00199, EC 2.7.9.2). Catalysed by pyruvate, water dikinase: ppsA (HPF30_1198).

## Compounds on the reference map, across all species
CO2; Pyruvate; Acetyl-CoA; Acetate; Oxaloacetate; Glycine; Glyoxylate; Formate; L-Serine; Formaldehyde; Phosphoenolpyruvate; L-Tyrosine; D-Fructose 6-phosphate; Tetrahydrofolate; Glycerone phosphate; D-Glyceraldehyde 3-phosphate; Methanol; 5,10-Methylenetetrahydrofolate; (S)-Malate; Hydroxypyruvate; Glycerone; 3-Phospho-D-glycerate; D-Ribulose 5-phosphate; Methylamine; Acetyl phosphate; D-Xylulose 5-phosphate; CO; D-Glycerate; 2-Oxoadipate; D-Fructose 1,6-bisphosphate; Tyramine; Dimethylamine; Trimethylamine; Sulfoacetaldehyde; 2-Phospho-D-glycerate; Methanofuran; Coenzyme F420; Formylmethanofuran; O-Phospho-L-serine; S-Formylglutathione; N-Methyl-L-glutamate; Reduced coenzyme F420; Trimethylamine N-oxide; 5,6,7,8-Tetrahydromethanopterin; 5-Formyl-5,6,7,8-tetrahydromethanopterin; Methane; 3-Phosphonooxypyruvate; Coenzyme M; 2-(Methylthio)ethanesulfonate; 5,10-Methenyltetrahydromethanopterin; L-Malyl-CoA; 5,10-Methylenetetrahydromethanopterin; 5-Methyl-5,6,7,8-tetrahydromethanopterin; Coenzyme B; 5-Amino-6-(1-D-ribitylamino)uracil; Coenzyme M 7-mercaptoheptanoylthreonine-phosphate heterodisulfide; 3-Sulfopyruvate; D-arabino-Hex-3-ulose 6-phosphate; (2R)-O-Phospho-3-sulfolactate; (2R)-3-Sulfolactate; S-(Hydroxymethyl)glutathione; (R)-(Homo)2-citrate; 2-Oxopimelate; 2-Oxosuberate; 7-Oxoheptanoic acid; 7-Mercaptoheptanoic acid; 7-Mercaptoheptanoylthreonine; (-)-threo-Iso(homo)2-citrate; (R)-(Homo)3-citrate; (-)-threo-Iso(homo)3-citrate; 5-Methyl-H4SPT; Tetrahydrosarcinapterin; Coenzyme F420-3; Coenzyme F420-1; Coenzyme F420-0; 7,8-Didemethyl-8-hydroxy-5-deazariboflavin; (2S)-Lactyl-2-diphospho-5'-guanosine; (2S)-2-Phospholactate; cis-(Homo)2-aconitate; cis-(Homo)3-aconitate; gamma-Glutamyltyramine; (5-Formylfuran-3-yl)methyl phosphate; [5-(Aminomethyl)furan-3-yl]methyl phosphate; [5-(Aminomethyl)furan-3-yl]methyl diphosphate; (4-{4-[2-(gamma-L-Glutamylamino)ethyl]phenoxymethyl}furan-2-yl)methanamine; 5-Amino-5-(4-hydroxybenzyl)-6-(D-ribitylimino)-5,6-dihydrouracil; Dehydro coenzyme F420-0; Enolpyruvoyl-2-diphospho-5'-guanosine

## Related pathways
* Glycolysis / Gluconeogenesis; Pentose phosphate pathway; Glycine, serine and threonine metabolism; Lysine biosynthesis; Glyoxylate and dicarboxylate metabolism; Other carbon fixation pathways; Riboflavin metabolism; Folate biosynthesis; Nitrogen metabolism; Sulfur metabolism
